Streptomycin biosynthesis in Thermoanaerobacter wiegelii Rt8.B1
Subsystem of KBase model GCF_000147695.2, a genome-scale metabolic model of Thermoanaerobacter wiegelii Rt8.B1. It holds 6 reactions and 6 genes.
The model file names no subsystems; reactions are grouped by the subsystem or pathway that their identifiers have in BiGG, VMH, KEGG or MetaCyc, so a group may be only a fragment of its pathway.

reaction | equation | compartment | EC | gene rule | PMID
rxn01675_c0: dTTP:alpha-D-glucose-1-phosphate thymidylyltransferase | Glucose-1-phosphate + TTP <=> PPi + dTDPglucose | cytosol | 2.7.7.24 | THEWI_RS03905 | -
rxn01997_c0: dTDPglucose 4,6-hydro-lyase | dTDPglucose => H2O + dTDP-4-oxo-6-deoxy-D-glucose | cytosol | 4.2.1.46 | THEWI_RS03900 | -
rxn02000_c0: dTDP-4-dehydro-6-deoxy-D-glucose 3,5-epimerase | dTDP-4-oxo-6-deoxy-D-glucose <=> dTDP-4-oxo-L-rhamnose | cytosol | 5.1.3.13 | THEWI_RS03915 | -
rxn02003_c0: dTDP-6-deoxy-L-mannose:NADP+ 4-oxidoreductase | NADP + dTDP-rhamnose <=> NADPH + H+ + dTDP-4-oxo-L-rhamnose | cytosol | 1.1.1.133 | THEWI_RS03910 | -
rxn00883_c0: 1D-myo-Inositol 3-phosphate phosphohydrolase | H2O + Inositol 3-phosphate => Phosphate + L-Inositol | cytosol | 3.1.3.25 | THEWI_RS09310 | -
rxn00879_c0: myo-Inositol:NAD+ 2-oxidoreductase | NAD + L-Inositol <=> NADH + H+ + 2-Inosose | cytosol | 1.1.1.18 | THEWI_RS09560 | -

Genes: THEWI_RS03915, THEWI_RS03900, THEWI_RS09560, THEWI_RS03905, THEWI_RS09310, THEWI_RS03910